C5-Branched dibasic acid metabolism - Corynebacterium diphtheriae C7 (beta)
KEGG pathway cds00660
Organism: Corynebacterium diphtheriae C7 (beta) (Prokaryotes > Bacteria > Actinomycetota > Corynebacterium)
The steps and any description are KEGG's general ones. This genome's genes are matched to them by orthology.
Class: Metabolism > Carbohydrate metabolism

Isoleucine biosynthesis, pyruvate => 2-oxobutanoate (module M00535, partly present)
1) Pyruvate => (R)-2-Methylmalate. Reaction R07399. No gene is listed for this step.
2) (R)-2-Methylmalate <=> 2-Methylmaleate. (R)-2-Methylmalate <=> 2-Methylmaleate + H2O (R03896, EC 4.2.1.35). Catalysed by 3-isopropylmalate/(R)-2-methylmalate dehydratase large subunit: leuC (CDC7B_1049); 3-isopropylmalate/(R)-2-methylmalate dehydratase small subunit: leuD (CDC7B_1050).
3) 2-Methylmaleate <=> D-erythro-3-Methylmalate. 2-Methylmaleate + H2O <=> D-erythro-3-Methylmalate (R03898, EC 4.2.1.35). Catalysed by 3-isopropylmalate/(R)-2-methylmalate dehydratase large subunit: leuC; 3-isopropylmalate/(R)-2-methylmalate dehydratase small subunit: leuD.
4) D-erythro-3-Methylmalate <=> 2-Oxobutanoate. 2-Oxobutanoate + CO2 + NADH + H+ <=> D-erythro-3-Methylmalate + NAD+ (R00994, EC 1.1.1.85). Catalysed by 3-isopropylmalate dehydrogenase: leuB (CDC7B_1025).

Further reactions
Pyruvate => (S)-2-Acetolactate. (S)-2-Acetolactate + CO2 <=> 2 Pyruvate (R00226, EC 2.2.1.6). Catalysed by acetolactate synthase I/II/III large subunit: ilvB (CDC7B_1018); acetolactate synthase I/III small subunit: ilvN (CDC7B_1019).
(S)-2-Acetolactate => (R)-Acetoin. (S)-2-Acetolactate <=> (R)-Acetoin + CO2 (R02948, EC 4.1.1.5). Catalysed by acetolactate decarboxylase: alsD (CDC7B_0903).
